One subsystem of bin14.mdl (vicru93/Community-scale-metabolic-modelling-in-AD), a genome-scale metabolic model of an organism or community that the file does not name: 14 reactions and 48 genes.
The model file names no subsystems; reactions are grouped by the subsystem or pathway that their identifiers have in BiGG, VMH, KEGG or MetaCyc, so a group may be only a fragment of its pathway.

1. ATP:oxaloacetate carboxy-lyase (transphosphorylating;phosphoenolpyruvate-forming), EC 4.1.1.49
   ATP + Oxaloacetate -> ADP + CO2 + Phosphoenolpyruvate  (cytosol)
   Genes: bin14.fa_assembly.RAST.CDS.1041 and bin14.fa_assembly.RAST.CDS.1041_mRNA

2. ATP:pyruvate 2-O-phosphotransferase, EC 2.7.1.40
   ADP + Phosphoenolpyruvate + H+ -> ATP + Pyruvate  (cytosol)
   Genes: bin14.fa_assembly.RAST.CDS.400_mRNA and bin14.fa_assembly.RAST.CDS.400

3. pyruvate:thiamin diphosphate acetaldehydetransferase (decarboxylating), EC 4.1.1.1, 1.2.4.1, 2.2.1.6
   Pyruvate + TPP + H+ -> CO2 + 2-Hydroxyethyl-ThPP  (cytosol)
   Genes: bin14.fa_assembly.RAST.CDS.1470 and bin14.fa_assembly.RAST.CDS.1469_mRNA and bin14.fa_assembly.RAST.CDS.1469 and bin14.fa_assembly.RAST.CDS.1470_mRNA

4. 2-(alpha-Hydroxyethyl)thiamine diphosphate:lipoamide, EC 1.2.4.1
   Lipoamide + 2-Hydroxyethyl-ThPP -> TPP + S-Acetyldihydrolipoamide  (cytosol)
   Genes: bin14.fa_assembly.RAST.CDS.1470 and bin14.fa_assembly.RAST.CDS.1469_mRNA and bin14.fa_assembly.RAST.CDS.1469 and bin14.fa_assembly.RAST.CDS.1470_mRNA

5. acetyl-CoA:enzyme N6-(dihydrolipoyl)lysine S-acetyltransferase, EC 2.3.1.12
   CoA + S-Acetyldihydrolipoamide -> Acetyl-CoA + Dihydrolipoamide  (cytosol)
   Genes: bin14.fa_assembly.RAST.CDS.1960_mRNA and bin14.fa_assembly.RAST.CDS.1468 and bin14.fa_assembly.RAST.CDS.1468_mRNA and bin14.fa_assembly.RAST.CDS.2004_mRNA and bin14.fa_assembly.RAST.CDS.1960 and bin14.fa_assembly.RAST.CDS.2004

6. pyruvate:ferredoxin 2-oxidoreductase (CoA-acetylating), EC 1.2.7.1, 1.2.7.-
   CoA + Pyruvate + 2 Oxidizedferredoxin -> CO2 + Acetyl-CoA + H+ + 2 Reducedferredoxin  (cytosol)
   Genes: (bin14.fa_assembly.RAST.CDS.1494 and bin14.fa_assembly.RAST.CDS.1247) or (bin14.fa_assembly.RAST.CDS.1246 and bin14.fa_assembly.RAST.CDS.1495) or (bin14.fa_assembly.RAST.CDS.1494 and bin14.fa_assembly.RAST.CDS.1244 and bin14.fa_assembly.RAST.CDS.906)

7. 2-phospho-D-glycerate hydro-lyase (phosphoenolpyruvate-forming), EC 4.2.1.11
   2-Phospho-D-glycerate <-> H2O + Phosphoenolpyruvate  (cytosol)
   Genes: bin14.fa_assembly.RAST.CDS.477 and bin14.fa_assembly.RAST.CDS.477_mRNA

8. D-glyceraldehyde-3-phosphate aldose-ketose-isomerase, EC 5.3.1.1
   Glyceraldehyde3-phosphate <-> Glycerone-phosphate  (cytosol)
   Genes: bin14.fa_assembly.RAST.CDS.1405_mRNA and bin14.fa_assembly.RAST.CDS.1405 and bin14.fa_assembly.RAST.CDS.936 and bin14.fa_assembly.RAST.CDS.936_mRNA and bin14.fa_assembly.RAST.CDS.848 and bin14.fa_assembly.RAST.CDS.848_mRNA

9. ATP:3-phospho-D-glycerate 1-phosphotransferase, EC 2.7.2.3
   ATP + 3-Phosphoglycerate <-> ADP + 1,3-Bisphospho-D-glycerate  (cytosol)
   Genes: bin14.fa_assembly.RAST.CDS.321_mRNA and bin14.fa_assembly.RAST.CDS.321

10. Ethanol:NAD+ oxidoreductase, EC 1.1.1.1, 1.1.1.71
   NAD + Ethanol <-> NADH + H+ + Acetaldehyde  (cytosol)
   Genes: bin14.fa_assembly.RAST.CDS.1507 and bin14.fa_assembly.RAST.CDS.1507_mRNA

11. alpha-D-Glucose 1-phosphate 1,6-phosphomutase, EC 5.4.2.5, 5.4.2.2
   Glucose-1-phosphate <-> D-glucose-6-phosphate  (cytosol)
   Genes: bin14.fa_assembly.RAST.CDS.1338 and bin14.fa_assembly.RAST.CDS.1338_mRNA and bin14.fa_assembly.RAST.CDS.1713_mRNA and bin14.fa_assembly.RAST.CDS.1713

12. D-glucose-6-phosphate aldose-ketose-isomerase, EC 5.3.1.9
   D-glucose-6-phosphate <-> D-fructose-6-phosphate  (cytosol)
   Genes: bin14.fa_assembly.RAST.CDS.351 and bin14.fa_assembly.RAST.CDS.351_mRNA

13. D-glucose 1-epimerase, EC 5.1.3.3
   D-Glucose <-> beta-D-Glucose  (cytosol)
   Genes: bin14.fa_assembly.RAST.CDS.838_mRNA and bin14.fa_assembly.RAST.CDS.137_mRNA and bin14.fa_assembly.RAST.CDS.137 and bin14.fa_assembly.RAST.CDS.838 and bin14.fa_assembly.RAST.CDS.1891 and bin14.fa_assembly.RAST.CDS.1891_mRNA and bin14.fa_assembly.RAST.CDS.2198 and bin14.fa_assembly.RAST.CDS.1639_mRNA and bin14.fa_assembly.RAST.CDS.2198_mRNA and bin14.fa_assembly.RAST.CDS.1639

14. phosphoglucose mutase, EC 5.4.2.2
   Glucose-1-phosphate <-> 6-O-phosphonato-alpha-D-glucopyranose  (cytosol)
   Genes: bin14.fa_assembly.RAST.CDS.1338 and bin14.fa_assembly.RAST.CDS.1338_mRNA and bin14.fa_assembly.RAST.CDS.1713_mRNA and bin14.fa_assembly.RAST.CDS.1713

Subsystem: Glycolysis / Gluconeogenesis